Starch and sucrose metabolism in Homo sapiens
Subsystem of Th1_Cell_SpecificModel (HelikarLab/COMO), a genome-scale metabolic model of Homo sapiens. It holds 14 reactions and 16 genes.

- H2O + Maltotriose => D-Glucose + Maltose in the lysosome. Maltodextrin Glucosidase (Maltotriose), Lysosomal (EC 3.2.1.20), encoded by GAA.
- H2O + Maltose => 2 D-Glucose in the lysosome. Alpha-Glucosidase, Lysosomal (EC 3.2.1.20), encoded by GAA.
- H2O + Maltotetraose <=> D-Fructose + Maltotriose in the cytoplasm. Alpha-Amylase (EC 3.2.1.1), no gene assigned.
- H2O + Maltotriose => D-Glucose + Maltose in the cytoplasm. Maltodextrin Glucosidase (Maltotriose) (EC 3.2.1.20), encoded by GANC.
- H2O + Maltose => 2 D-Glucose in the cytoplasm. Alpha-Glucosidase (EC 3.2.1.20), encoded by MGAM or GAA or GANC.
- H2O + Trehalose => 2 D-Glucose in the cytoplasm. Alpha, Alpha-Trehalase (EC 3.2.1.28), encoded by PGGHG or TREH.
- H2O + 2 NAD+ + Uridine-5'-Diphosphate-Glucose => 3 H+ + 2 NADH + Uridine-5'-Diphosphate-Glucuronate in the cytoplasm. UDPglucose 6-Dehydrogenase (EC 1.1.1.22), encoded by UGDH.
- Tyr-194 Of Apo-Glycogenin Protein (Primer For Glycogen Synthesis) + 8 Uridine-5'-Diphosphate-Glucose => Primed Glycogenin (Glycogenin-8[1,4-Glc]) + 8 H+ + 8 Uridine Diphosphate in the cytoplasm. Glycogenin Self-Glucosylation, encoded by ((GYG2) and (GYS2)) or ((GYS2) and (GYG1)) or ((GYS1) and (GYG1)) or ((GYG2) and (GYS1)).
- Primed Glycogenin (Glycogenin-8[1,4-Glc]) + 3 Uridine-5'-Diphosphate-Glucose => Glycogen, Structure 1 (Glycogenin-11[1,4-Glc]) + 3 H+ + 3 Uridine Diphosphate in the cytoplasm. Glycogen Synthase (Ggn -> Glygn1) (EC 2.4.1.11), encoded by ((GYG2) and (GYS1)) or ((GYS2) and (GYG1)) or ((GYS1) and (GYG1)) or ((GYG2) and (GYS2)).
- Glycogen, Structure 1 (Glycogenin-11[1,4-Glc]) => Glycogen, Structure 2 (Glycogenin-1,6-{7[1,4-Glc], 4[1,4-Glc]}) in the cytoplasm. 1, 4-Alpha-Glucan Branching Enzyme (Glygn1 -> Glygn2) (EC 2.4.1.18), encoded by GBE1.
- Glycogen, Structure 2 (Glycogenin-1,6-{7[1,4-Glc], 4[1,4-Glc]}) + 3 Orthophosphate => Phosphorylase-Limit Dextrin (Glycogenin-1,6{4[1,4-Glc], 4[1,4-Glc]}) + 3 D-Glucose 1-Phosphate in the cytoplasm. Glycogen Phosphorylase (Glygn2 -> Dxtrn) (EC 2.4.1.1), encoded by PYGB or PYGM or PYGL.
- Phosphorylase-Limit Dextrin (Glycogenin-1,6{4[1,4-Glc], 4[1,4-Glc]}) + H2O => D-Glucose + Glycogen, Structure 3 (Glycogenin-7[1,4-Glc]) in the cytoplasm. Glycogen Debranching Enzyme (EC 3.2.1.33), encoded by AGL. lumped reaction, combination of 4-alpha-D-glucanotransferase (2.4.1.25) and amylo-alpha-1,6-glucosidase (3.2.1.33) NCD
- Glycogen, Structure 3 (Glycogenin-7[1,4-Glc]) + 7 H2O => Tyr-194 Of Apo-Glycogenin Protein (Primer For Glycogen Synthesis) + 7 D-Glucose in the cytoplasm. Glycogen Phosphorylase (Amyls -> Glc-D) (EC 2.4.1.1), encoded by PYGB or PYGL or PYGM.
- 3-Phospho-D-Glyceroyl Phosphate + D-Glucose 1-Phosphate => 3-Phospho-D-Glycerate + D-Glucose 1,6-Bisphosphate in the cytoplasm. 3-Phospho-D-Glyceroyl-Phosphate:Alpha-D-Glucose-1-Phosphate 6-Phosphotransferase (EC 2.7.1.106), encoded by PGM2L1.